# Cardiolipin Biosynthesis CL(14:0/16:0/17:0/23:0) (PW201423)

Organism: Homo sapiens
Category: Metabolic

## Description
Cardiolipin (CL) is an important component of the inner mitochondrial membrane where it constitutes about 20% of the total lipid composition. It is essential for the optimal function of numerous enzymes that are involved in mitochondrial energy metabolism (Wikipedia). Cardiolipin biosynthesis occurs mainly in the mitochondria, but there also exists an alternative synthesis route for CDP-diacylglycerol that takes place in the endoplasmic reticulum. This second route may supplement this pathway. All membrane-localized enzymes are coloured dark green in the image. First, dihydroxyacetone phosphate (or glycerone phosphate) from glycolysis is used by the cytosolic enzyme glycerol-3-phosphate dehydrogenase [NAD(+)] to synthesize sn-glycerol 3-phosphate. Second, the mitochondrial outer membrane enzyme glycerol-3-phosphate acyltransferase esterifies an acyl-group to the sn-1 position of sn-glycerol 3-phosphate to form 1-acyl-sn-glycerol 3-phosphate (lysophosphatidic acid or LPA). Third, the enzyme 1-acyl-sn-glycerol-3-phosphate acyltransferase converts LPA into phosphatidic acid (PA or 1,2-diacyl-sn-glycerol 3-phosphate) by esterifying an acyl-group to the sn-2 position of the glycerol backbone. PA is then transferred to the inner mitochondrial membrane to continue cardiolipin synthesis. Fourth, magnesium-dependent phosphatidate cytidylyltransferase catalyzes the conversion of PA into CDP-diacylglycerol. Fifth, CDP-diacylglycerol--glycerol-3-phosphate 3-phosphatidyltransferase synthesizes phosphatidylglycerophosphate (PGP). Sixth, phosphatidylglycerophosphatase and protein-tyrosine phosphatase dephosphorylates PGP to form phosphatidylglycerol (PG). Last, cardiolipin synthase catalyzes the synthesis of cardiolipin by transferring a phosphatidyl group from a second CDP-diacylglycerol to PG. It requires a divalent metal cation cofactor.

## References
PMID 16678169, PMID 21173190, PMID 22409430, PMID 16460752